Streptomycin biosynthesis - Enterobacter hormaechei subsp. hoffmannii ECNIH3
KEGG pathway ecla00521
Organism: Enterobacter hormaechei subsp. hoffmannii ECNIH3 (Prokaryotes > Bacteria > Enterobacteria > Enterobacter)
Projected from a reference pathway through KEGG orthologs, so not all of it need apply to this organism.
Class: Metabolism > Biosynthesis of other secondary metabolites

dTDP-L-Rha biosynthesis, Glc-1P => dTDP-L-Rha (module M00793, complete in this genome):
1) D-Glucose 1-phosphate => dTDP-glucose. dTTP + D-Glucose 1-phosphate <=> Diphosphate + dTDP-glucose (R02328, EC 2.7.7.24). Catalysed by glucose-1-phosphate thymidylyltransferase: ECNIH3_14035.
2) dTDP-glucose => dTDP-4-oxo-6-deoxy-D-glucose. dTDP-glucose <=> dTDP-4-oxo-6-deoxy-D-glucose + H2O (R06513, EC 4.2.1.46). Catalysed by dTDP-glucose 4,6-dehydratase: ECNIH3_14040.
3) dTDP-4-oxo-6-deoxy-D-glucose <=> dTDP-4-dehydro-beta-L-rhamnose (R06514, EC 5.1.3.13). Catalysed by dTDP-4-dehydrorhamnose 3,5-epimerase: ECNIH3_14025.
4) dTDP-4-dehydro-beta-L-rhamnose => dTDP-L-rhamnose. dTDP-L-rhamnose + NADP+ <=> dTDP-4-dehydro-beta-L-rhamnose + NADPH + H+ (R02777, EC 1.1.1.133). Catalysed by dTDP-4-dehydrorhamnose reductase: ECNIH3_14030.

Further reactions:
* D-Glucose 1-phosphate <=> D-Glucose 6-phosphate (R08639, EC 5.4.2.2). Catalysed by phosphoglucomutase: ECNIH3_06295.
* 1D-myo-Inositol 3-phosphate => myo-Inositol. 1D-myo-Inositol 3-phosphate + H2O <=> myo-Inositol + Orthophosphate (R01187, EC 3.1.3.25). Catalysed by myo-inositol-1(or 4)-monophosphatase: ECNIH3_15965.
* D-Glucose => D-Glucose 6-phosphate. ATP + D-Glucose <=> ADP + D-Glucose 6-phosphate (R00299, EC 2.7.1.2). Catalysed by glucokinase: glk (ECNIH3_15355).

Modules complete in this genome:
* dTDP-L-Rha biosynthesis, Glc-1P => dTDP-L-Rha (M00793)
